finalNodulatedPlant_amide (diCenzo-Lab/011_2023_Soybean_FBA): bja00190
Organism: an organism or community that the file does not name
5 reactions and 20 genes.
The model file names no subsystems; reactions are grouped by the subsystem or pathway that their identifiers have in BiGG, VMH, KEGG or MetaCyc, so a group may be only a fragment of its pathway.

- 4 Bacteroid_MNXM1 [extracellular space] + Bacteroid_adp [cytosol] + Bacteroid_pi [cytosol] => Bacteroid_atp [cytosol] + Bacteroid_h2o [cytosol] + 3 Bacteroid_h [cytosol]. Bacteroid_ATPS4r, encoded by (Bacteroid_bll1185) and Bacteroid_bsl1187 and Bacteroid_bll1188 and Bacteroid_bll0439 and Bacteroid_bll0440 and Bacteroid_bll0441 and Bacteroid_bll0442 and Bacteroid_bll0443.
- 4 Bacteroid_h [cytosol] + 0.5 Bacteroid_o2 [cytosol] + Bacteroid_q8h2 [cytosol] <=> 4 Bacteroid_MNXM1 [extracellular space] + Bacteroid_h2o [cytosol] + Bacteroid_q8 [cytosol]. Bacteroid_COBOU, encoded by (Bacteroid_blr1175) and (Bacteroid_blr1171) and (Bacteroid_blr1170) and Bacteroid_blr2763 and Bacteroid_blr2764 and Bacteroid_blr2766 and Bacteroid_bsr2765.
- Bacteroid_q8 + Bacteroid_succ => Bacteroid_fum + Bacteroid_q8h2 in the cytosol. Bacteroid_FRD7, encoded by Bacteroid_blr0512 and Bacteroid_blr0513 and Bacteroid_blr0514 and Bacteroid_blr0515.
- Bacteroid_h2 [cytosol] + 2 Bacteroid_h [cytosol] + Bacteroid_q8 [cytosol] => 2 Bacteroid_MNXM1 [extracellular space] + Bacteroid_q8h2 [cytosol]. Bacteroid_UPH, no gene assigned.
- Bacteroid_h2o + Bacteroid_ppi => 2 Bacteroid_pi in the cytosol. Bacteroid_PPA, encoded by Bacteroid_blr0548.

Genes: Bacteroid_bll1185, Bacteroid_bsl1187, Bacteroid_bll1188, Bacteroid_bll0439, Bacteroid_bll0440, Bacteroid_bll0441, Bacteroid_bll0442, Bacteroid_bll0443, Bacteroid_blr1175, Bacteroid_blr1171, Bacteroid_blr1170, Bacteroid_blr2763, Bacteroid_blr2764, Bacteroid_blr2766, Bacteroid_bsr2765, Bacteroid_blr0512, Bacteroid_blr0513, Bacteroid_blr0514, Bacteroid_blr0515, Bacteroid_blr0548